# Aminoacyl-tRNA biosynthesis - Janthinobacterium sp. 1_2014MBL_MicDiv
KEGG pathway jaz00970
Organism: Janthinobacterium sp. 1_2014MBL_MicDiv (Prokaryotes > Bacteria > Betaproteobacteria > Janthinobacterium)
The steps and any description are KEGG's general ones. This genome's genes are matched to them by orthology.
Class: Genetic Information Processing > Translation

[Reactions]
* L-Tyrosine => L-Tyrosyl-tRNA(Tyr). ATP + L-Tyrosine + tRNA(Tyr) <=> AMP + Diphosphate + L-Tyrosyl-tRNA(Tyr) (R02918, EC 6.1.1.1). Catalysed by tyrosyl-tRNA synthetase: YQ44_23210.
* L-Alanine => L-Alanyl-tRNA. ATP + L-Alanine + tRNA(Ala) <=> AMP + Diphosphate + L-Alanyl-tRNA (R03038, EC 6.1.1.7). Catalysed by alanyl-tRNA synthetase: YQ44_20745.
* L-Arginine => L-Arginyl-tRNA(Arg). ATP + L-Arginine + tRNA(Arg) <=> AMP + Diphosphate + L-Arginyl-tRNA(Arg) (R03646, EC 6.1.1.19). Catalysed by arginyl-tRNA synthetase: argS (YQ44_23415).
* L-Asparaginyl-tRNA(Asn) => L-Aspartyl-tRNA(Asn). L-Asparaginyl-tRNA(Asn) + L-Glutamate + Orthophosphate + ADP <=> L-Aspartyl-tRNA(Asn) + L-Glutamine + ATP + H2O (R04212, EC 6.3.5.6). Catalysed by aspartyl-tRNA(Asn)/glutamyl-tRNA(Gln) amidotransferase subunit A: YQ44_21965, YQ44_23485; aspartyl-tRNA(Asn)/glutamyl-tRNA(Gln) amidotransferase subunit B: gatB (YQ44_23490); aspartyl-tRNA(Asn)/glutamyl-tRNA(Gln) amidotransferase subunit C: YQ44_23480.
* L-Cysteine => L-Cysteinyl-tRNA(Cys). ATP + L-Cysteine + tRNA(Cys) <=> AMP + Diphosphate + L-Cysteinyl-tRNA(Cys) (R03650, EC 6.1.1.16). Catalysed by cysteinyl-tRNA synthetase: YQ44_16875, YQ44_17305.
* L-Glutamine => Glutaminyl-tRNA. ATP + L-Glutamine + tRNA(Gln) <=> AMP + Diphosphate + Glutaminyl-tRNA (R03652, EC 6.1.1.18). Catalysed by glutaminyl-tRNA synthetase: YQ44_20815.
* Glutaminyl-tRNA => L-Glutamyl-tRNA(Gln). Glutaminyl-tRNA + L-Glutamate + Orthophosphate + ADP <=> L-Glutamyl-tRNA(Gln) + L-Glutamine + ATP + H2O (R03905, EC 6.3.5.7). Catalysed by aspartyl-tRNA(Asn)/glutamyl-tRNA(Gln) amidotransferase subunit A: YQ44_21965, YQ44_23485; aspartyl-tRNA(Asn)/glutamyl-tRNA(Gln) amidotransferase subunit B: gatB; aspartyl-tRNA(Asn)/glutamyl-tRNA(Gln) amidotransferase subunit C: YQ44_23480.
* Glycine => Glycyl-tRNA(Gly). ATP + Glycine + tRNA(Gly) <=> AMP + Diphosphate + Glycyl-tRNA(Gly) (R03654, EC 6.1.1.14). Catalysed by glycyl-tRNA synthetase alpha chain: YQ44_02730; glycyl-tRNA synthetase beta chain: YQ44_02725.
* L-Histidine => L-Histidyl-tRNA(His). ATP + L-Histidine + tRNA(His) <=> AMP + Diphosphate + L-Histidyl-tRNA(His) (R03655, EC 6.1.1.21). Catalysed by histidyl-tRNA synthetase: YQ44_06565.
* L-Isoleucine => L-Isoleucyl-tRNA(Ile). ATP + L-Isoleucine + tRNA(Ile) <=> AMP + Diphosphate + L-Isoleucyl-tRNA(Ile) (R03656, EC 6.1.1.5). Catalysed by isoleucyl-tRNA synthetase: YQ44_04370.
* L-Leucine => L-Leucyl-tRNA. ATP + L-Leucine + tRNA(Leu) <=> AMP + Diphosphate + L-Leucyl-tRNA (R03657, EC 6.1.1.4). Catalysed by leucyl-tRNA synthetase: leuS (YQ44_00840).
* L-Lysine => L-Lysyl-tRNA. ATP + L-Lysine + tRNA(Lys) <=> AMP + Diphosphate + L-Lysyl-tRNA (R03658, EC 6.1.1.6). Catalysed by lysyl-tRNA synthetase, class II: YQ44_09890.
* L-Methionine => L-Methionyl-tRNA. ATP + L-Methionine + tRNA(Met) <=> AMP + Diphosphate + L-Methionyl-tRNA (R03659, EC 6.1.1.10). Catalysed by methionyl-tRNA synthetase: YQ44_17440.
* L-Methionyl-tRNA + 10-Formyltetrahydrofolate <=> Tetrahydrofolate + N-Formylmethionyl-tRNA (R03940, EC 2.1.2.9). Catalysed by methionyl-tRNA formyltransferase: YQ44_05795, YQ44_13970, YQ44_23355.
* L-Phenylalanine => L-Phenylalanyl-tRNA(Phe). ATP + L-Phenylalanine + tRNA(Phe) <=> AMP + Diphosphate + L-Phenylalanyl-tRNA(Phe) (R03660, EC 6.1.1.20). Catalysed by phenylalanyl-tRNA synthetase alpha chain: YQ44_08970; phenylalanyl-tRNA synthetase beta chain: YQ44_08975.
* L-Proline => L-Prolyl-tRNA(Pro). ATP + L-Proline + tRNA(Pro) <=> AMP + Diphosphate + L-Prolyl-tRNA(Pro) (R03661, EC 6.1.1.15). Catalysed by prolyl-tRNA synthetase: YQ44_02355.
* L-Serine => L-Seryl-tRNA(Ser). ATP + L-Serine + tRNA(Ser) <=> AMP + Diphosphate + L-Seryl-tRNA(Ser) (R03662, EC 6.1.1.11). Catalysed by seryl-tRNA synthetase: YQ44_17905.
* L-Threonine => L-Threonyl-tRNA(Thr). ATP + L-Threonine + tRNA(Thr) <=> AMP + Diphosphate + L-Threonyl-tRNA(Thr) (R03663, EC 6.1.1.3). Catalysed by threonyl-tRNA synthetase: YQ44_08955.
* L-Tryptophan => L-Tryptophanyl-tRNA(Trp). ATP + L-Tryptophan + tRNA(Trp) <=> AMP + Diphosphate + L-Tryptophanyl-tRNA(Trp) (R03664, EC 6.1.1.2). Catalysed by tryptophanyl-tRNA synthetase: YQ44_14875.
* L-Valine => L-Valyl-tRNA(Val). ATP + L-Valine + tRNA(Val) <=> AMP + Diphosphate + L-Valyl-tRNA(Val) (R03665, EC 6.1.1.9). Catalysed by valyl-tRNA synthetase: YQ44_23135.
* L-Aspartate => L-Aspartyl-tRNA(Asp). tRNA(Asp) + L-Aspartate + ATP <=> L-Aspartyl-tRNA(Asp) + Diphosphate + AMP (R05577, EC 6.1.1.12). Catalysed by aspartyl-tRNA synthetase: YQ44_24425.
* L-Glutamate => L-Glutamyl-tRNA(Glu). tRNA(Glu) + L-Glutamate + ATP <=> L-Glutamyl-tRNA(Glu) + Diphosphate + AMP (R05578, EC 6.1.1.17). Catalysed by glutamyl-tRNA synthetase: YQ44_17405.
* L-Serine => L-Seryl-tRNA(Sec). ATP + L-Serine + tRNA(Sec) <=> AMP + Diphosphate + L-Seryl-tRNA(Sec) (R08218, EC 6.1.1.11). Catalysed by seryl-tRNA synthetase: YQ44_17905.
* L-Seryl-tRNA(Sec) => L-Selenocysteinyl-tRNA(Sec). L-Seryl-tRNA(Sec) + Selenophosphoric acid <=> L-Selenocysteinyl-tRNA(Sec) + Orthophosphate (R08219, EC 2.9.1.1). Catalysed by L-seryl-tRNA(Ser) seleniumtransferase: YQ44_08055.

[Other genes on the map]
* YQ44_00165: tRNA-Ala [K14218]
* YQ44_17380: tRNA-Ala [K14218]
* YQ44_17390: tRNA-Ala [K14218]
* YQ44_27160: tRNA-Ala [K14218]
* YQ44_19425: tRNA-Ala [K14218]
* YQ44_00225: tRNA-Ala [K14218]
* YQ44_17400: tRNA-Ala [K14218]
* YQ44_22220: tRNA-Ala [K14218]
* YQ44_22325: tRNA-Ala [K14218]
* YQ44_27185: tRNA-Ala [K14218]
* YQ44_23660: tRNA-Ala [K14218]
* YQ44_25905: tRNA-Arg [K14219]
* YQ44_15860: tRNA-Arg [K14219]
* YQ44_08605: tRNA-Arg [K14219]
* YQ44_08620: tRNA-Arg [K14219]
* YQ44_19870: tRNA-Arg [K14219]
* YQ44_08600: tRNA-Arg [K14219]
* YQ44_08610: tRNA-Arg [K14219]
* YQ44_06725: tRNA-Asn [K14220]
* YQ44_06730: tRNA-Asn [K14220]
* YQ44_06740: tRNA-Asn [K14220]
* YQ44_06800: tRNA-Asn [K14220]
* YQ44_13130: tRNA-Asp [K14221]
* YQ44_13125: tRNA-Asp [K14221]
* YQ44_27680: tRNA-Asp [K14221]
* YQ44_27690: tRNA-Asp [K14221]
* YQ44_08000: tRNA-Cys [K14222]
* YQ44_24660: tRNA-Gln [K14223]
* YQ44_17365: tRNA-Glu [K14224]
* YQ44_17355: tRNA-Glu [K14224]
* YQ44_17360: tRNA-Glu [K14224]
* YQ44_17385: tRNA-Glu [K14224]
* YQ44_17395: tRNA-Glu [K14224]
* YQ44_00950: tRNA-Gly [K14225]
* YQ44_07985: tRNA-Gly [K14225]
* YQ44_07970: tRNA-Gly [K14225]
* YQ44_07975: tRNA-Gly [K14225]
* YQ44_07980: tRNA-Gly [K14225]
* YQ44_07995: tRNA-Gly [K14225]
* YQ44_25220: tRNA-Gly [K14225]
* YQ44_07990: tRNA-Gly [K14225]
* YQ44_21355: tRNA-His [K14226]
* YQ44_00160: tRNA-Ile [K14227]
* YQ44_00220: tRNA-Ile [K14227]
* YQ44_19430: tRNA-Ile [K14227]
* YQ44_27180: tRNA-Ile [K14227]
* YQ44_22225: tRNA-Ile [K14227]
* YQ44_22330: tRNA-Ile [K14227]
* YQ44_23665: tRNA-Ile [K14227]
* YQ44_27155: tRNA-Ile [K14227]
* YQ44_01620: tRNA-Leu [K14228]
* YQ44_13160: tRNA-Leu [K14228]
* YQ44_16990: tRNA-Leu [K14228]
* YQ44_09245: tRNA-Leu [K14228]
* YQ44_07140: tRNA-Leu [K14228]
* YQ44_17010: tRNA-Leu [K14228]
* YQ44_17000: tRNA-Leu [K14228]
* YQ44_17005: tRNA-Leu [K14228]
* YQ44_04065: tRNA-Lys [K14229]
* YQ44_18985: tRNA-Lys [K14229]
* YQ44_18990: tRNA-Lys [K14229]
* YQ44_19020: tRNA-Lys [K14229]
* YQ44_19025: tRNA-Lys [K14229]
* YQ44_04285: tRNA-Met [K14230]
* YQ44_03210: tRNA-Met [K14230]
* YQ44_02885: tRNA-Met [K14230]
* YQ44_02890: tRNA-Met [K14230]
* YQ44_04290: tRNA-Met [K14230]
* YQ44_17245: tRNA-Met [K14230]
* YQ44_17255: tRNA-Met [K14230]
* YQ44_23830: tRNA-Phe [K14231]
* YQ44_23785: tRNA-Phe [K14231]
* YQ44_21835: tRNA-Pro [K14232]
* YQ44_15865: tRNA-Pro [K14232]
* YQ44_06045: tRNA-Pro [K14232]
* YQ44_27020: tRNA-Pro [K14232]
* YQ44_16850: tRNA-Ser [K14233]
* YQ44_17895: tRNA-Ser [K14233]
* YQ44_17900: tRNA-Ser [K14233]
* YQ44_18795: tRNA-Ser [K14233]
* YQ44_21330: tRNA-Ser [K14233]
* YQ44_03560: tRNA-Thr [K14234]
* YQ44_25575: tRNA-Thr [K14234]
* YQ44_25215: tRNA-Thr [K14234]
* YQ44_26260: tRNA-Thr [K14234]
* YQ44_25205: tRNA-Trp [K14235]
* YQ44_25225: tRNA-Tyr [K14236]
* YQ44_27685: tRNA-Val [K14237]
* YQ44_27695: tRNA-Val [K14237]
* YQ44_08945: tRNA-Val [K14237]
* YQ44_08950: tRNA-Val [K14237]
* YQ44_10440: tRNA-Val [K14237]
* YQ44_08065: tRNA-Sec [K14238]
